Path2Models BMID000000142602: Glyoxylate and dicarboxylate metabolism
Organism: Pantoea ananatis PA13
29 reactions and 25 genes.
The model assigns no subsystems; reactions are grouped by the KEGG pathway of their KEGG reaction, so a group may be only a fragment of its pathway. Arrows are two-way because the pipeline did not curate directions.

reaction | equation | compartment | EC | gene rule | PMID
MNXR30609_i: isocitrate hydro-lyase (cis-aconitate-forming) | H2O + cis-aconitate(3-) <=> isocitrate(3-) | intracellular | 4.2.1.3 | acnA or acnB | -
MNXR31733_i: isocitrate glyoxylate-lyase (succinate-forming) | isocitrate(3-) <=> succinate(2-) + glyoxylate | intracellular | 4.1.3.1 | aceA | -
MNXR3388_i: acetyl-CoA:glyoxylate C-acetyltransferase (thioester-hydrolysing, carboxymethyl-forming) | H2O + acetyl-CoA(4-) + glyoxylate <=> H(+) + CoA + (S)-malate | intracellular | 2.3.3.9, 4.1.3.2 | aceB | -
MNXR3464_i: (S)-malate:NAD+ oxidoreductase | H(+) + NADH(2-) + oxaloacetate <=> NAD(+) + (S)-malate | intracellular | 1.1.1.299, 1.1.1.37, 1.1.1.38 | mdh | -
MNXR2769_i: D-Glycerate:NAD+ 2-oxidoreductase | H(+) + NADH(2-) + 3-hydroxypyruvate <=> D-glycerate + NAD(+) | intracellular | 1.1.1.26, 1.1.1.29, 1.1.1.79, 1.1.1.81 | PAGR_RS08340 or ghrA | -
MNXR2756_i: ATP:(R)-glycerate 3-phosphotransferase | H(+) + 3-phospho-D-glycerate + ADP <=> D-glycerate + ATP | intracellular | 2.7.1.31 | PAGR_RS04895 | -
MNXR3016_i: D-Glycerate:NADP+ 2-oxidoreductase | H(+) + 3-hydroxypyruvate + NADPH <=> D-glycerate + NADP(+) | intracellular | 1.1.1.79, 1.1.1.81, 1.1.1.92 | PAGR_RS08340 or ghrA | -
MNXR5147_i: (R)-Glycerate:NAD+ oxidoreductase | H(+) + NADH(2-) + 2-hydroxy-3-oxopropanoate <=> D-glycerate + NAD(+) | intracellular | 1.1.1.-, 1.1.1.60 | garR | -
MNXR6034_i: (R)-Glycerate:NADP+ oxidoreductase | H(+) + 2-hydroxy-3-oxopropanoate + NADPH <=> D-glycerate + NADP(+) | intracellular | 1.1.1.60 | garR | -
MNXR2760_i: glycolate:NADP+ oxidoreductase | H(+) + NADPH + glyoxylate <=> glycolate + NADP(+) | intracellular | 1.1.1.26, 1.1.1.79 | PAGR_RS08340 or ghrA | -
MNXR2565_i: glycolaldehyde:NAD+ oxidoreductase | H2O + glycolaldehyde + NAD(+) <=> 2 H(+) + NADH(2-) + glycolate | intracellular | 1.2.1.21 | aldA | -
MNXR4193_i: 2-Phosphoglycolate phosphohydrolase | H2O + 2-phosphonatoglycolate(3-) <=> glycolate + phosphate | intracellular | 3.1.3.18 | PAGR_RS01925 | -
MNXR2764_i: Glycolate:oxygen 2-oxidoreductase | hydrogen peroxide + glyoxylate <=> glycolate + dioxygen | intracellular | 1.1.3.-, 1.1.3.15 | PAGR_RS08340 or ghrA | -
MNXR2759_i: Glycolate:NAD+ oxidoreductase | H(+) + NADH(2-) + glyoxylate <=> glycolate + NAD(+) | intracellular | 1.1.1.26, 1.1.1.29, 1.1.1.79 | PAGR_RS08340 or ghrA | -
MNXR56637_i: glycolate:acceptor 2-oxidoreductase | AH2 + glyoxylate <=> glycolate + an oxidized electron acceptor | intracellular | 1.1.99.14 | PAGR_RS08340 or ghrA | -
MNXR7120_i: meso-tartrate:NAD+ oxidoreductase | H(+) + NADH(2-) + 2-hydroxy-3-oxosuccinate(2-) <=> (2R,3S)-tartrate + NAD(+) | intracellular | 1.1.1.93, 1.3.1.7 | PAGR_RS20280 | -
MNXR16467_i: R06180 | H(+) + NADH(2-) + 2-hydroxy-3-oxosuccinate(2-) <=> NAD(+) + L-tartrate | intracellular | 1.1.1.93 | PAGR_RS20280 | -
MNXR2758_i: glycine synthase | glycine + (6S)-5,6,7,8-tetrahydrofolate + NAD(+) <=> NADH(2-) + CO(2) + NH4(+) + (6R)-5,10-methylenetetrahydrofolate | intracellular | 1.4.4.2, 1.8.1.4, 2.1.2.10 | gcvH or gcvT | -
MNXR3998_i: Oxalate carboxy-lyase | H(+) + oxalate(2-) <=> CO(2) + formate | intracellular | 4.1.1.2 | PAGR_RS13155 | -
MNXR2317_i: 10-Formyltetrahydrofolate amidohydrolase | H2O + 10-formyltetrahydrofolate(2-) <=> H(+) + formate + (6S)-5,6,7,8-tetrahydrofolate | intracellular | 3.5.1.10 | purU | -
MNXR2619_i: 5,10-Methylenetetrahydrofolate:glycine hydroxymethyltransferase | (6R)-5,10-methylenetetrahydrofolate + H2O + glycine <=> L-serine + (6S)-5,6,7,8-tetrahydrofolate | intracellular | 2.1.2.1 | glyA or gcvT | -
MNXR5465_i: L-Serine:glyoxylate aminotransferase | L-serine + glyoxylate <=> glycine + 3-hydroxypyruvate | intracellular | 2.6.1.45 | glyA | -
MNXR3014_i: hydroxypyruvate aldose-ketose-isomerase | 3-hydroxypyruvate <=> 2-hydroxy-3-oxopropanoate | intracellular | 5.3.1.22 | PAGR_RS08090 | -
MNXR32767_i: L-Glutamate:ammonia ligase (ADP-forming) | H(+) + L-glutamine zwitterion + ADP + phosphate <=> NH4(+) + ATP + L-glutamate | intracellular | 6.3.1.2 | glnA or glsB | -
MNXR1045_i: hydrogen-peroxide:hydrogen-peroxide oxidoreductase | 2 H2O + dioxygen <=> 2 hydrogen peroxide | intracellular | 1.11.1.21, 1.11.1.6 | PAGR_RS11435 or katE | -
MNXR13127_i: D-Ribulose 1,5-bisphosphate oxygenase | 2 H(+) + 3-phospho-D-glycerate + 2-phosphonatoglycolate(3-) <=> D-ribulose 1,5-bisphosphate(4-) + dioxygen | intracellular | 4.1.1.-, 4.1.1.39 | PAGR_RS21040 | -
MNXR1487_i: 4-hydroxy-2-oxoglutarate glyoxylate-lyase (pyruvate-forming) | pyruvate + glyoxylate <=> 4-hydroxy-2-oxoglutarate(2-) | intracellular | 4.1.1.3, 4.1.2.14, 4.1.3.16 | PAGR_RS09775 | -
MNXR443_i: citrate hydro-lyase (cis-aconitate-forming) | H2O + cis-aconitate(3-) <=> citrate | intracellular | 4.2.1.3, 4.2.1.4 | acnA or acnB | -
MNXR1298_i: acetyl-CoA:oxaloacetate C-acetyltransferase (thioester-hydrolysing) | H2O + acetyl-CoA(4-) + oxaloacetate <=> H(+) + CoA + citrate | intracellular | 2.3.3.1, 2.3.3.3, 4.1.3.7 | PAGR_RS15250 | -

Genes: acnA, acnB, PAGR_RS15250, mdh, glnA, glsB, PAGR_RS04895, glyA, gcvT, PAGR_RS08340, ghrA, aceB, PAGR_RS08090, PAGR_RS09775, aceA, purU, PAGR_RS13155, aldA, garR, PAGR_RS20280, PAGR_RS01925, gcvH, PAGR_RS11435, katE, PAGR_RS21040